Cardiolipin Biosynthesis CL(12:0/a-15:0/i-20:0/23:0) (SMP0619237)

Organism: Rattus norvegicus
Category: Metabolite Pathway / Metabolic
Propagated by homology from SMP0192363

Description:
Cardiolipin (CL) is an important component of the inner mitochondrial membrane where it constitutes about 20% of the total lipid composition. It is essential for the optimal function of numerous enzymes that are involved in mitochondrial energy metabolism (Wikipedia). Cardiolipin biosynthesis occurs mainly in the mitochondria, but there also exists an alternative synthesis route for CDP-diacylglycerol that takes place in the endoplasmic reticulum. This second route may supplement this pathway. All membrane-localized enzymes are coloured dark green in the image. First, dihydroxyacetone phosphate (or glycerone phosphate) from glycolysis is used by the cytosolic enzyme glycerol-3-phosphate dehydrogenase [NAD(+)] to synthesize sn-glycerol 3-phosphate. Second, the mitochondrial outer membrane enzyme glycerol-3-phosphate acyltransferase esterifies an acyl-group to the sn-1 position of sn-glycerol 3-phosphate to form 1-acyl-sn-glycerol 3-phosphate (lysophosphatidic acid or LPA). Third, the enzyme 1-acyl-sn-glycerol-3-phosphate acyltransferase converts LPA into phosphatidic acid (PA or 1,2-diacyl-sn-glycerol 3-phosphate) by esterifying an acyl-group to the sn-2 position of the glycerol backbone. PA is then transferred to the inner mitochondrial membrane to continue cardiolipin synthesis. Fourth, magnesium-dependent phosphatidate cytidylyltransferase catalyzes the conversion of PA into CDP-diacylglycerol. Fifth, CDP-diacylglycerol--glycerol-3-phosphate 3-phosphatidyltransferase synthesizes phosphatidylglycerophosphate (PGP). Sixth, phosphatidylglycerophosphatase and protein-tyrosine phosphatase dephosphorylates PGP to form phosphatidylglycerol (PG). Last, cardiolipin synthase catalyzes the synthesis of cardiolipin by transferring a phosphatidyl group from a second CDP-diacylglycerol to PG. It requires a divalent metal cation cofactor.

References:
PMID 15057822, PMID 22673903, PMID 15489334, PMID 15632090